Pathway: Tryptophan metabolism - Acinetobacter baumannii ZW85-1
KEGG pathway abaz00380
Organism: Acinetobacter baumannii ZW85-1 (Prokaryotes > Bacteria > other Gammaproteobacteria > Acinetobacter)
Projected from a reference pathway through KEGG orthologs, so not all of it need apply to this organism.
Class: Metabolism > Amino acid metabolism

## Reactions
  3-Hydroxy-L-kynurenine => 3-Hydroxyanthranilate. 3-Hydroxy-L-kynurenine + H2O <=> 3-Hydroxyanthranilate + L-Alanine (R02668, EC 3.7.1.3). Catalysed by kynureninase: P795_7090.
  3-Hydroxyanthranilate => Cinnavalininate. 2 3-Hydroxyanthranilate + 4 Oxygen <=> Cinnavalininate + 2 Superoxide + 2 Hydrogen peroxide + 2 H+ (R02670, EC 1.11.1.21, 1.11.1.6). Catalysed by catalase: P795_0475, P795_10275, P795_10610; catalase-peroxidase: P795_15260.
  (Indol-3-yl)acetamide => Indole-3-acetate. (Indol-3-yl)acetamide + H2O <=> Indole-3-acetate + Ammonia (R03096, EC 3.5.1.4). Catalysed by amidase: P795_7530.
  L-Formylkynurenine => Formylanthranilate. L-Formylkynurenine + H2O <=> Formylanthranilate + L-Alanine (R03936, EC 3.7.1.3). Catalysed by kynureninase: P795_7090.
  L-Kynurenine => Anthranilate. L-Kynurenine + H2O <=> Anthranilate + L-Alanine (R00987, EC 3.7.1.3). Catalysed by kynureninase: P795_7090.
  2-Oxoadipate => Glutaryl-CoA. 2-Oxoadipate + CoA + NAD+ <=> Glutaryl-CoA + CO2 + NADH + H+ (R01933, EC 1.2.1.-). Catalysed by dihydrolipoyl dehydrogenase: P795_2475, P795_3620, P795_8715; 2-oxoglutarate dehydrogenase E2 component (dihydrolipoamide succinyltransferase): P795_3615.
  Glutaryl-CoA => Crotonoyl-CoA. Glutaryl-CoA + Electron-transferring flavoprotein <=> Crotonoyl-CoA + Reduced electron-transferring flavoprotein + CO2 (R02488, EC 1.3.8.6). Catalysed by glutaryl-CoA dehydrogenase: P795_14125.
  Crotonoyl-CoA => (S)-3-Hydroxybutanoyl-CoA. (S)-3-Hydroxybutanoyl-CoA <=> Crotonoyl-CoA + H2O (R03026, EC 4.2.1.17). Catalysed by enoyl-CoA hydratase: P795_10430, P795_10680, P795_16620; 3-hydroxyacyl-CoA dehydrogenase / enoyl-CoA hydratase / 3-hydroxybutyryl-CoA epimerase: P795_2885; 3-hydroxyacyl-CoA dehydrogenase / enoyl-CoA hydratase / 3-hydroxybutyryl-CoA epimerase / enoyl-CoA isomerase: P795_15745.
  (S)-3-Hydroxybutanoyl-CoA => Acetoacetyl-CoA. (S)-3-Hydroxybutanoyl-CoA + NAD+ <=> Acetoacetyl-CoA + NADH + H+ (R01975, EC 1.1.1.35). Catalysed by 3-hydroxyacyl-CoA dehydrogenase / enoyl-CoA hydratase / 3-hydroxybutyryl-CoA epimerase: P795_2885; 3-hydroxyacyl-CoA dehydrogenase / enoyl-CoA hydratase / 3-hydroxybutyryl-CoA epimerase / enoyl-CoA isomerase: P795_15745.
  Acetoacetyl-CoA => Acetyl-CoA. 2 Acetyl-CoA <=> CoA + Acetoacetyl-CoA (R00238, EC 2.3.1.9). Catalysed by acetyl-CoA C-acetyltransferase: P795_2890, P795_2935, P795_6685, P795_8570.
